Pathway: Base excision repair - Chlamydia muridarum Nigg 2 MCR
KEGG pathway cmn03410
Organism: Chlamydia muridarum Nigg 2 MCR (Prokaryotes > Bacteria > Chlamydiota > Chlamydia)
Derived from the reference map by orthology, which does not show that the pathway is active here.
Class: Genetic Information Processing > Replication and repair

Genes:
BB17_00385: endonuclease III [K10773; EC 3.2.2.-, 4.2.99.18]
BB17_04810: uracil-DNA glycosylase [K03648; EC 3.2.2.27]
BB17_02020: adenine glycosylase [K03575; EC 3.2.2.31]
BB17_04905: endonuclease IV [K01151; EC 3.1.21.2]
BB17_03900: single-stranded DNA exonuclease [K07462; EC 3.1.-.-]
BB17_02235: NAD-dependent DNA ligase LigA [K01972; EC 6.5.1.2]
